A KEGG organism pathway
Organism: Methanosarcina mazei S-6 (Prokaryotes > Archaea > Methanobacteriota > Methanosarcina)
Genes are placed on KEGG's reference pathway by orthology. The organism may not use every step.

Reactions:
  L-Tyrosine <=> 3-(4-Hydroxyphenyl)pyruvate. L-Tyrosine + 2-Oxoglutarate <=> 3-(4-Hydroxyphenyl)pyruvate + L-Glutamate (R00734, EC 2.6.1.1, 2.6.1.9). Catalysed by aspartate aminotransferase: MSMAS_1058, MSMAS_2331; histidinol-phosphate aminotransferase: MSMAS_3258.
  L-Tyrosine => Tyramine. L-Tyrosine <=> Tyramine + CO2 (R00736, EC 4.1.1.25). Catalysed by tyrosine decarboxylase / aspartate 1-decarboxylase: MSMAS_3345.
  Succinate semialdehyde => Succinate. Succinate semialdehyde + NAD+ + H2O <=> Succinate + NADH + H+ (R00713, EC 1.2.1.16). Catalysed by succinate-semialdehyde dehydrogenase / glutarate-semialdehyde dehydrogenase: MSMAS_2359.
  Succinate semialdehyde => Succinate. Succinate semialdehyde + NADP+ + H2O <=> Succinate + NADPH + H+ (R00714, EC 1.2.1.16, 1.2.1.79). Catalysed by succinate-semialdehyde dehydrogenase / glutarate-semialdehyde dehydrogenase: MSMAS_2359.
  3,4-Dihydroxyphenylethyleneglycol <=> 3,4-Dihydroxymandelaldehyde. 3,4-Dihydroxyphenylethyleneglycol + NAD+ <=> 3,4-Dihydroxymandelaldehyde + NADH + H+ (R04880, EC 1.1.1.1). Catalysed by alcohol dehydrogenase: MSMAS_1957.

This pathway is Tyrosine metabolism - Methanosarcina mazei S-6.
KEGG pathway mmj00350
Class: Metabolism > Amino acid metabolism
